De Novo Triacylglycerol Biosynthesis TG(18:1(9Z)/20:2(11Z,14Z)/22:0) (SMP0075266, PW076282)

Organism: Bos taurus
Category: Metabolic

Steps:
1. NADH + Dihydroxyacetone phosphate + Hydrogen Ion => NAD + Glycerol 3-phosphate; enzyme: Glycerol-3-phosphate dehydrogenase [NAD(+)], cytoplasmic (GPD1)
2. Oleoyl-CoA + Glycerol 3-phosphate => Coenzyme A + LPA(18:1(9Z)/0:0); enzyme: Dihydroxyacetone phosphate acyltransferase (GNPAT)
3. Transport: LPA(18:1(9Z)/0:0) [Mitochondrial Outer Membrane] => LPA(18:1(9Z)/0:0) [Endoplasmic Reticulum Membrane]
4. LPA(18:1(9Z)/0:0) + Eicosadienoyl-CoA => Coenzyme A + PA(18:1(9Z)/20:2(11Z,14Z)); enzyme: 1-acyl-sn-glycerol-3-phosphate acyltransferase alpha (AGPAT1)
5. Water + PA(18:1(9Z)/20:2(11Z,14Z)) => DG(18:1(9Z)/20:2(11Z,14Z)/0:0) + Phosphate; enzyme: Lipin 1 (LPIN1)
6. DG(18:1(9Z)/20:2(11Z,14Z)/0:0) + Docosanoyl-CoA => Coenzyme A + TG(18:1(9Z)/20:2(11Z,14Z)/22:0); enzyme: Diacylglycerol O-acyltransferase 1 (DGAT1)

Linked pathways:
Glycolysis via Dihydroxyacetone phosphate

Proteins:
Glycerol-3-phosphate dehydrogenase [NAD(+)], cytoplasmic (GPD1, Q5EA88); Dihydroxyacetone phosphate acyltransferase (GNPAT, A4IF87); Lipin 1 (LPIN1, E1BPE8); Diacylglycerol O-acyltransferase 1 (DGAT1, Q8MK44); 1-acyl-sn-glycerol-3-phosphate acyltransferase alpha (AGPAT1, Q95JH2)

Metabolites:
Coenzyme A; DG(18:1(9Z)/20:2(11Z,14Z)/0:0); Dihydroxyacetone phosphate; Docosanoyl-CoA; Eicosadienoyl-CoA; Glycerol 3-phosphate; Hydrogen Ion; LPA(18:1(9Z)/0:0); NAD; NADH; Oleoyl-CoA; PA(18:1(9Z)/20:2(11Z,14Z)); Phosphate; TG(18:1(9Z)/20:2(11Z,14Z)/22:0); Water

Summary:
A triglyceride (TG, triacylglycerol, TAG, or triacylglyceride) is an ester derived from glycerol and three fatty acids. Triglycerides are the main constituents of body fat in humans and other animals, as well as vegetable fat. They are also present in the blood to enable the bidirectional transference of adipose fat and blood glucose from the liver, and are a major component of human skin oils (Wikipedia). De novo biosynthesis of triglycerides is also known as the phosphatidic acid pathway, and it is mainly associated with the liver and adipose tissue. All membrane-localized enzymes are coloured dark green in the image. First, dihydroxyacetone phosphate (or glycerone phosphate) from glycolysis is used by the cytosolic enzyme glycerol-3-phosphate dehydrogenase [NAD(+)] to synthesize sn-glycerol 3-phosphate. Second, the mitochondrial outer membrane enzyme glycerol-3-phosphate acyltransferase esterifies an acyl-group to the sn-1 position of sn-glycerol 3-phosphate to form 1-acyl-sn-glycerol 3-phosphate (lysophosphatidic acid or LPA). The next three steps are localized to the endoplasmic reticulum membrane. The enzyme 1-acyl-sn-glycerol-3-phosphate acyltransferase converts LPA into phosphatidic acid (1,2-diacyl-sn-glycerol 3-phosphate) by esterifying an acyl-group to the sn-2 position of the glycerol backbone. Next, magnesium-dependent phosphatidate phosphatase catalyzes the conversion of phosphatidic acid into diacylglycerol. Last, the enzyme diacylglycerol O-acyltransferase synthesizes triacylglycerol from diacylglycerol and a fatty acyl-CoA.